KBase model GCF_000828675.1: Inorganic Ion Transport and Metabolism
Organism: Thermotoga profunda AZM34c06
7 reactions and 10 genes.
The model file names no subsystems; reactions are grouped by the subsystem or pathway that their identifiers have in BiGG, VMH, KEGG or MetaCyc, so a group may be only a fragment of its pathway.

reaction | equation | compartment | EC | gene rule | PMID
Cadmium-translocating P-type ATPase | H2O [cytosol] + ATP [cytosol] + Cd2+ [cytosol] → ADP [cytosol] + Phosphate [cytosol] + H+ [cytosol] + Cd2+ [extracellular space] | several | 3.6.3.3, 3.6.3.46, 3.A.3.-.- | TSP02S_RS09305 and TSP02S_RS09205 | -
iron (II) transport via ABC system | H2O [cytosol] + ATP [cytosol] + Fe2+ [extracellular space] → ADP [cytosol] + Phosphate [cytosol] + H+ [cytosol] + Fe2+ [cytosol] | several | - | TSP02S_RS08225 | -
phosphate-transporting ATPase | H2O [cytosol] + ATP [cytosol] + Phosphate [extracellular space] ⇌ ADP [cytosol] + 2 Phosphate [cytosol] + H+ [cytosol] | several | 3.6.3.27, 3.A.1.7.-, 7.3.2.1 | TSP02S_RS10495 and TSP02S_RS10505 and TSP02S_RS10500 and TSP02S_RS10490 | -
zinc transport via ABC system | H2O [cytosol] + ATP [cytosol] + Zn2+ [extracellular space] → ADP [cytosol] + Phosphate [cytosol] + Zn2+ [cytosol] + H+ [cytosol] | several | 3.A.1.15.-, 7.2.2.s | TSP02S_RS05610 and TSP02S_RS05600 and TSP02S_RS05605 | -
ATP phosphohydrolase (ferric-ion-transporting) | H2O [cytosol] + ATP [cytosol] + fe3 [extracellular space] → ADP [cytosol] + Phosphate [cytosol] + H+ [cytosol] + fe3 [cytosol] | several | 3.6.3.30, 7.2.2.e | - | -
Mercury (Hg+2) ABC transporter | H2O [cytosol] + ATP [cytosol] + Hg2+ [cytosol] → ADP [cytosol] + Phosphate [cytosol] + H+ [cytosol] + Hg2+ [extracellular space] | several | - | TSP02S_RS09305 and TSP02S_RS09205 | -
Hydrogen sulfide oxidation | Sulfate + H+ → 2 O2 + H2S | cytosol | - | - | -

Genes: TSP02S_RS09305, TSP02S_RS09205, TSP02S_RS08225, TSP02S_RS10495, TSP02S_RS10505, TSP02S_RS10500, TSP02S_RS10490, TSP02S_RS05610, TSP02S_RS05600, TSP02S_RS05605